Nostoc-punctiforme (paromita98/RECONSTRUCTION-OF-GENOME-SCALE-METABOLIC-MODEL): 15-epi-lipoxin biosynthesis
Organism: Nostoc punctiforme
3 reactions and 2 genes.

- O2 + Arachidonate => 5(S)-HPETE in the cytosol. Arachidonate:oxygen 5-oxidoreductase (EC 1.13.11.34), encoded by NC_010628_1_664125_662707 or NC_010628_1_8104099_8105916.
- 5(S)-HPETE => H2O + LTA4 in the cytosol. arachidonate:oxygen 5-oxidoreductase (EC 1.13.11.34), encoded by NC_010628_1_664125_662707 or NC_010628_1_8104099_8105916.
- O2 + Arachidonate => H2O + LTA4 in the cytosol. Arachidonate 5-lipoxygenase (EC 1.13.11.34), encoded by NC_010628_1_664125_662707 or NC_010628_1_8104099_8105916.

Genes: NC_010628_1_664125_662707, NC_010628_1_8104099_8105916